lane122s000603_bin.1.o (franciscozorrilla/soil_auxo): Inorganic Ion Transport and Metabolism
Organism: an organism or community that the file does not name
16 reactions and 9 genes.
The model file names no subsystems; reactions are grouped by the subsystem or pathway that their identifiers have in BiGG, VMH, KEGG or MetaCyc, so a group may be only a fragment of its pathway.

- Hydrogen sulfide + 2 O2 → 2 H+ + Sulfate in the cytosol. Hydrogen sulfide oxidation, spontaneous (no gene).
- ATP [cytosol] + H2O [cytosol] + Potassium [periplasm] → ADP [cytosol] + H+ [cytosol] + Potassium [cytosol] + Phosphate [cytosol]. Potassium ABC transporter (periplasm) (EC 3.6.3.10, 3.6.3.12), encoded by k141_71319_flag_1_multi_3_0000_len_19052_15 and k141_71319_flag_1_multi_3_0000_len_19052_17.
- 2 H+ [periplasm] + Sodium [cytosol] → 2 H+ [cytosol] + Sodium [periplasm]. Sodium proton antiporter (H:NA is 2) (periplasm), encoded by k141_220964_flag_1_multi_4_0000_len_20712_10.
- Ammonium [periplasm] ⇌ Ammonium [cytosol]. Ammonia reversible transport (periplasm), spontaneous (no gene).
- O2 [periplasm] ⇌ O2 [cytosol]. O2 transport via diffusion (periplasm), spontaneous (no gene).
- ATP [cytosol] + H2O [cytosol] + Phosphate [periplasm] → ADP [cytosol] + H+ [cytosol] + 2 Phosphate [cytosol]. Phosphate transport via ABC system (uptake, periplasm) (EC 3.6.3.27), encoded by k141_39532_flag_1_multi_2_0000_len_8555_8.
- Cadmium [cytosol] + H+ [periplasm] → Cadmium [periplasm] + H+ [cytosol]. Cadmium (Cd+2) transport out via proton antiport (periplasm), encoded by k141_209271_flag_1_multi_5_0000_len_14031_19.
- Cadmium [periplasm] → Cadmium [cytosol]. Cadmium (+2) transport in via permease (no H+), no gene assigned.
- Co2+ [cytosol] + H+ [periplasm] → Co2+ [periplasm] + H+ [cytosol]. Cobalt (Co+2) transport out via proton antiport (periplasm), encoded by k141_209271_flag_1_multi_5_0000_len_14031_19.
- Co2+ [periplasm] → Co2+ [cytosol]. Cobalt transport in via permease (no H+), no gene assigned.
- H+ [periplasm] + Manganese [cytosol] → H+ [cytosol] + Manganese [periplasm]. Manganese (Mn+2) transport out via proton antiport (periplasm), encoded by k141_209271_flag_1_multi_5_0000_len_14031_19.
- ATP [cytosol] + H2O [cytosol] + Manganese [periplasm] → ADP [cytosol] + H+ [cytosol] + Manganese [cytosol] + Phosphate [cytosol]. Manganese Mn2 transport via ABC system periplasm (EC 3.6.3.35), encoded by k141_209271_flag_1_multi_5_0000_len_14031_20 and k141_365676_flag_1_multi_2_0000_len_5369_1.
- H+ [periplasm] + Nickel [cytosol] → H+ [cytosol] + Nickel [periplasm]. Nickle (Ni+2) transport out via proton antiport (periplasm), encoded by k141_209271_flag_1_multi_5_0000_len_14031_19.
- ATP [cytosol] + H2O [cytosol] + Nickel [periplasm] → ADP [cytosol] + H+ [cytosol] + Nickel [cytosol] + Phosphate [cytosol]. Nickel transport via ABC system (uptake, periplasm) (EC 3.6.3.24), encoded by k141_353397_flag_1_multi_2_0000_len_6622_5 or k141_365676_flag_1_multi_2_0000_len_5369_1 or (k141_353397_flag_1_multi_2_0000_len_6622_5 and k141_77300_flag_1_multi_4_0000_len_8877_9).
- H+ [periplasm] + Zinc [cytosol] → H+ [cytosol] + Zinc [periplasm]. Zinc (Zn+2) transport out via proton antiport (periplasm), encoded by k141_209271_flag_1_multi_5_0000_len_14031_19.
- ATP [cytosol] + H2O [cytosol] + Zinc [periplasm] → ADP [cytosol] + H+ [cytosol] + Phosphate [cytosol] + Zinc [cytosol]. Zinc (Zn+2) transport via ABC system (periplasm) (EC 3.6.3.5), encoded by k141_365676_flag_1_multi_2_0000_len_5369_1 or k141_77300_flag_1_multi_4_0000_len_8877_9 or (k141_209271_flag_1_multi_5_0000_len_14031_20 and k141_365676_flag_1_multi_2_0000_len_5369_1).

Genes: k141_209271_flag_1_multi_5_0000_len_14031_19, k141_71319_flag_1_multi_3_0000_len_19052_15, k141_71319_flag_1_multi_3_0000_len_19052_17, k141_209271_flag_1_multi_5_0000_len_14031_20, k141_365676_flag_1_multi_2_0000_len_5369_1, k141_220964_flag_1_multi_4_0000_len_20712_10, k141_353397_flag_1_multi_2_0000_len_6622_5, k141_77300_flag_1_multi_4_0000_len_8877_9, k141_39532_flag_1_multi_2_0000_len_8555_8